butanol and isobutanol biosynthesis (engineered) in an organism or community that the file does not name
Subsystem of filtered-Reactions.tbl (DriesClose/Validation-PaRMMoSaHN), a genome-scale metabolic model of an organism or community that the file does not name. It holds 22 reactions and 15 genes.

reaction | equation | compartment | EC | gene rule | PMID
rxn00011_c0: pyruvate:thiamin diphosphate acetaldehydetransferase (decarboxylating) | Pyruvate + H+ + TPP -> CO2 + 2-Hydroxyethyl-ThPP | cytosol | 2.2.1.6, 4.1.3.18 | NOEMGP_08395 or NOEMGP_08555 or NOEMGP_13020 or NOEMGP_13055 or NOEMGP_20030 | -
rxn00543_c0: Ethanol:NAD+ oxidoreductase | NAD + Ethanol <-> H+ + NADH + Acetaldehyde | cytosol | 1.1.1.1 | NOEMGP_11310 or NOEMGP_12045 or NOEMGP_12995 | -
rxn00735_c0: (2R,3S)-3-methylmalate:NAD+ oxidoreductase | NAD + D-erythro-3-Methylmalate -> CO2 + NADH + 2-Oxobutyrate | cytosol | 1.1.1.85 | NOEMGP_08405 or NOEMGP_18765 | -
rxn00763_c0: Glycerol:NAD+ oxidoreductase | NAD + Glycerol <-> H+ + NADH + D-Glyceraldehyde | cytosol | 1.1.1.1 | NOEMGP_01005 or NOEMGP_01010 or NOEMGP_06640 or NOEMGP_11310 or NOEMGP_12045 or NOEMGP_12995 | -
rxn01530_c0: Retinol:NAD+ oxidoreductase | NAD + Retinol <-> H+ + NADH + Retinal | cytosol | 1.1.1.1 | NOEMGP_11310 or NOEMGP_12045 or NOEMGP_12995 | -
rxn01710_c0: Propane-1,3-diol:NAD+ 1-oxidoreductase | H+ + NADH + Propanal <-> NAD + Optal | cytosol | 1.1.1.1 | NOEMGP_11310 or NOEMGP_12045 or NOEMGP_12995 or NOEMGP_14250 or NOEMGP_14885 | -
rxn01902_c0: Phenylethylalcohol:NAD+ oxidoreductase | NAD + 2-phenylethanol <-> H+ + NADH + alpha-Tolualdehyde | cytosol | 1.1.1.1 | NOEMGP_11310 or NOEMGP_12045 or NOEMGP_12995 | -
rxn02748_c0: (3S)-3-Methyl-2-oxopentanoate carboxy-lyase | H+ + 3MOP -> CO2 + 2-Methylbutanal | cytosol | 4.1.1.72 | - | -
rxn02996_c0: 4-Hydroxyphenylethanol:NAD+ oxidoreductase | NAD + Tyrosol <-> H+ + NADH + 4-Hydroxyphenylacetaldehyde | cytosol | 1.1.1.1 | NOEMGP_11310 or NOEMGP_12045 or NOEMGP_12995 | -
rxn03062_c0: 3-Isopropylmalate:NAD+ oxidoreductase | NAD + 3-Isopropylmalate <-> H+ + NADH + 2-isopropyl-3-oxosuccinate | cytosol | 1.1.1.85 | NOEMGP_08405 or NOEMGP_18765 | -
rxn03282_c0: rxn03282 | NAD + 5beta-Cholestane-3alpha,7alpha,26-triol <-> H+ + NADH + 3alpha,7alpha-Dihydroxy-5beta-cholestan-26-al | cytosol | 1.1.1.1 | NOEMGP_11310 or NOEMGP_12045 or NOEMGP_12995 | -
rxn03333_c0: 3,4-Dihydroxyphenylethyleneglycol:NAD+ oxidoreductase | NAD + 3,4-Dihydroxyphenylethyleneglycol <-> H+ + NADH + 3,4-Dihydroxymandelaldehyde | cytosol | 1.1.1.1 | NOEMGP_11310 or NOEMGP_12045 or NOEMGP_12995 | -
rxn03955_c0: 3-Methylbutanol:NAD(P) oxidoreductase | NAD + Isoamyl alcohol <-> H+ + NADH + 3-Methylbutanal | cytosol | 1.1.1.1 | NOEMGP_11310 or NOEMGP_12045 or NOEMGP_12995 | -
rxn04726_c0: 1-hydroxymethylnaphthalene:NAD+ oxidoreductase | NAD + 1-Naphthalenemethanol <-> H+ + NADH + 1-Naphthaldehyde | cytosol | 1.1.1.1 | NOEMGP_11310 or NOEMGP_12045 or NOEMGP_12995 | -
rxn04736_c0: (2-naphthyl)methanol:NAD+ oxidoreductase | NAD + (2-Naphthyl)methanol <-> H+ + NADH + 2-Naphthaldehyde | cytosol | 1.1.1.1 | NOEMGP_11310 or NOEMGP_12045 or NOEMGP_12995 | -
rxn04908_c0: Trichloroethanol:NAD+ oxidoreductase | H+ + NADH + Chloral hydrate -> H2O + NAD + Trichloroethanol | cytosol | 1.1.1.1 | NOEMGP_11310 or NOEMGP_12045 or NOEMGP_12995 | -
rxn11245_c0: 3-isopropylmalate dehydrogenase | NAD + 3-Isopropylmalate -> CO2 + NADH + 4MOP | cytosol | 1.1.1.85 | NOEMGP_08405 or NOEMGP_18765 | -
rxn11809_c0: alcophosphamide:NAD+ oxidoreductase | H+ + NADH + Aldophosphamide <-> NAD + Alcophosphamide | cytosol | 1.1.1.1 | NOEMGP_11310 or NOEMGP_12045 or NOEMGP_12995 | -
rxn11834_c0: 2-phenyl-1,3-propanediol monocarbamate:NAD+ oxidoreductase | NAD + 2-Phenyl-1,3-propanediol monocarbamate <-> H+ + NADH + 3-Carbamoyl-2-phenylpropionaldehyde | cytosol | 1.1.1.1 | NOEMGP_11310 or NOEMGP_12045 or NOEMGP_12995 | -
rxn11838_c0: 4-hydroxy-5-phenyltetrahydro-1,3-oxazin-2-one:NAD+ oxidoreductase | NAD + 4-Hydroxy-5-phenyltetrahydro-1,3-oxazin-2-one <-> H+ + NADH + 5-Phenyl-1,3-oxazinane-2,4-dione | cytosol | 1.1.1.1 | NOEMGP_11310 or NOEMGP_12045 or NOEMGP_12995 | -
rxn14054_c0: trans-3-Chloro-2-propene-1-ol:NAD+ oxidoreductase | NAD + trans-3-Chloro-2-propene-1-ol <-> H+ + NADH + 3-Chloroallyl aldehyde | cytosol | 1.1.1.1 | NOEMGP_11310 or NOEMGP_12045 or NOEMGP_12995 | -
rxn14089_c0: cis-3-Chloro-2-propene-1-ol:NAD+ oxidoreductase | NAD + cis-3-Chloro-2-propene-1-ol <-> H+ + NADH + cis-3-Chloroallyl aldehyde | cytosol | 1.1.1.1 | NOEMGP_11310 or NOEMGP_12045 or NOEMGP_12995 | -